# Biosynthesis of cofactors - Vitreoscilla massiliensis
KEGG pathway vms01240
Organism: Vitreoscilla massiliensis (Prokaryotes > Bacteria > Betaproteobacteria > Vitreoscilla)
Projected from a reference pathway through KEGG orthologs, so not all of it need apply to this organism.
Only part of this genome's gene assignments is listed here.
Class: Pathway map

Pimeloyl-ACP biosynthesis, BioC-BioH pathway, malonyl-ACP => pimeloyl-ACP (module M00572, complete in this genome):
1. Malonyl-[acyl-carrier protein] => Malonyl-[acp] methyl ester. S-Adenosyl-L-methionine + Malonyl-[acyl-carrier protein] <=> S-Adenosyl-L-homocysteine + Malonyl-[acp] methyl ester (R09543, EC 2.1.1.197). Catalysed by malonyl-CoA O-methyltransferase: LVJ82_08340, bioC (LVJ82_10770).
2. Malonyl-[acp] methyl ester => 3-Ketoglutaryl-[acp] methyl ester. Malonyl-[acp] methyl ester + Malonyl-[acyl-carrier protein] <=> 3-Ketoglutaryl-[acp] methyl ester + CO2 + Acyl-carrier protein (R10115, EC 2.3.1.179, 2.3.1.41). Catalysed by 3-oxoacyl-[acyl-carrier-protein] synthase I: LVJ82_03325; 3-oxoacyl-[acyl-carrier-protein] synthase II: LVJ82_03340, fabF (LVJ82_05225).
3. 3-Ketoglutaryl-[acp] methyl ester => 3-Hydroxyglutaryl-[acp] methyl ester. 3-Ketoglutaryl-[acp] methyl ester + NADPH + H+ <=> 3-Hydroxyglutaryl-[acp] methyl ester + NADP+ (R10116, EC 1.1.1.100). Catalysed by 3-oxoacyl-[acyl-carrier protein] reductase: fabG (LVJ82_03335), LVJ82_03800, fabG (LVJ82_04100), LVJ82_04195, fabG (LVJ82_11265).
4. 3-Hydroxyglutaryl-[acp] methyl ester => Enoylglutaryl-[acp] methyl ester. 3-Hydroxyglutaryl-[acp] methyl ester <=> Enoylglutaryl-[acp] methyl ester + H2O (R10117, EC 4.2.1.59). Catalysed by 3-hydroxyacyl-[acyl-carrier-protein] dehydratase: fabZ (LVJ82_06715).
5. Enoylglutaryl-[acp] methyl ester => Glutaryl-[acp] methyl ester. Enoylglutaryl-[acp] methyl ester + NADPH + H+ <=> Glutaryl-[acp] methyl ester + NADP+ (R10118, EC 1.3.1.10). Catalysed by enoyl-[acyl-carrier protein] reductase I: fabI (LVJ82_16455).
6. Glutaryl-[acp] methyl ester => 3-Ketopimeloyl-[acp] methyl ester. Glutaryl-[acp] methyl ester + Malonyl-[acyl-carrier protein] <=> 3-Ketopimeloyl-[acp] methyl ester + CO2 + Acyl-carrier protein (R10119, EC 2.3.1.179, 2.3.1.41). Catalysed by 3-oxoacyl-[acyl-carrier-protein] synthase I: LVJ82_03325; 3-oxoacyl-[acyl-carrier-protein] synthase II: LVJ82_03340, fabF.
7. 3-Ketopimeloyl-[acp] methyl ester => 3-Hydroxypimeloyl-[acp] methyl ester. 3-Ketopimeloyl-[acp] methyl ester + NADPH + H+ <=> 3-Hydroxypimeloyl-[acp] methyl ester + NADP+ (R10120, EC 1.1.1.100). Catalysed by 3-oxoacyl-[acyl-carrier protein] reductase: fabG, LVJ82_03800, LVJ82_04195.
8. 3-Hydroxypimeloyl-[acp] methyl ester => Enoylpimeloyl-[acp] methyl ester. 3-Hydroxypimeloyl-[acp] methyl ester <=> Enoylpimeloyl-[acp] methyl ester + H2O (R10121, EC 4.2.1.59). Catalysed by 3-hydroxyacyl-[acyl-carrier-protein] dehydratase: fabZ.
9. Enoylpimeloyl-[acp] methyl ester => Pimeloyl-[acyl-carrier protein] methyl ester. Enoylpimeloyl-[acp] methyl ester + NADPH + H+ <=> Pimeloyl-[acyl-carrier protein] methyl ester + NADP+ (R10122, EC 1.3.1.10). Catalysed by enoyl-[acyl-carrier protein] reductase I: fabI.
10. Pimeloyl-[acyl-carrier protein] methyl ester => Pimeloyl-[acyl-carrier protein]. Pimeloyl-[acyl-carrier protein] methyl ester + H2O <=> Pimeloyl-[acyl-carrier protein] + Methanol (R09725, EC 3.1.1.85). Catalysed by pimeloyl-[acyl-carrier protein] methyl ester esterase: bioH (LVJ82_08335).

Tetrahydrofolate biosynthesis, GTP => THF (module M00126, complete in this genome):
1. GTP => Formamidopyrimidine nucleoside triphosphate. GTP + H2O <=> Formamidopyrimidine nucleoside triphosphate (R00428, EC 3.5.4.16). Catalysed by GTP cyclohydrolase IB: folE2 (LVJ82_03370).
2. Formamidopyrimidine nucleoside triphosphate => 2,5-Diaminopyrimidine nucleoside triphosphate. Formamidopyrimidine nucleoside triphosphate + H2O <=> 2,5-Diaminopyrimidine nucleoside triphosphate + Formate (R05046, EC 3.5.4.16). Catalysed by GTP cyclohydrolase IB: folE2.
3. 2,5-Diaminopyrimidine nucleoside triphosphate <=> 2,5-Diamino-6-(5'-triphosphoryl-3',4'-trihydroxy-2'-oxopentyl)-amino-4-oxopyrimidine (R05048, EC 3.5.4.16). Catalysed by GTP cyclohydrolase IB: folE2.
4. 2,5-Diamino-6-(5'-triphosphoryl-3',4'-trihydroxy-2'-oxopentyl)-amino-4-oxopyrimidine => 7,8-Dihydroneopterin 3'-triphosphate. 7,8-Dihydroneopterin 3'-triphosphate + H2O <=> 2,5-Diamino-6-(5'-triphosphoryl-3',4'-trihydroxy-2'-oxopentyl)-amino-4-oxopyrimidine (R04639, EC 3.5.4.16). Catalysed by GTP cyclohydrolase IB: folE2.
5. 7,8-Dihydroneopterin 3'-triphosphate => Dihydroneopterin phosphate. 7,8-Dihydroneopterin 3'-triphosphate + H2O <=> Dihydroneopterin phosphate + Diphosphate (R04638, EC 3.6.1.67). Catalysed by dihydroneopterin triphosphate diphosphatase: nudB (LVJ82_02120).
6. Dihydroneopterin phosphate => 7,8-Dihydroneopterin. Reaction R04621.
7. 7,8-Dihydroneopterin => 6-(Hydroxymethyl)-7,8-dihydropterin. 7,8-Dihydroneopterin <=> Glycolaldehyde + 6-(Hydroxymethyl)-7,8-dihydropterin (R03504, EC 4.1.2.25). Catalysed by 7,8-dihydroneopterin aldolase/epimerase/oxygenase: LVJ82_16120.
8. 6-(Hydroxymethyl)-7,8-dihydropterin => 6-Hydroxymethyl-7,8-dihydropterin diphosphate. ATP + 6-(Hydroxymethyl)-7,8-dihydropterin <=> AMP + 6-Hydroxymethyl-7,8-dihydropterin diphosphate (R03503, EC 2.7.6.3). Catalysed by 2-amino-4-hydroxy-6-hydroxymethyldihydropteridine diphosphokinase: folK (LVJ82_13620).
9. From the product of step 7: 6-(Hydroxymethyl)-7,8-dihydropterin => Dihydropteroate. 6-(Hydroxymethyl)-7,8-dihydropterin + 4-Aminobenzoate <=> Dihydropteroate + H2O (R03066, EC 2.5.1.15). Catalysed by dihydropteroate synthase: folP (LVJ82_04775).
10. From the product of step 8: 6-Hydroxymethyl-7,8-dihydropterin diphosphate => Dihydropteroate. 6-Hydroxymethyl-7,8-dihydropterin diphosphate + 4-Aminobenzoate <=> Diphosphate + Dihydropteroate (R03067, EC 2.5.1.15). Catalysed by dihydropteroate synthase: folP.
11. Dihydropteroate => Dihydrofolate. ATP + Dihydropteroate + L-Glutamate <=> ADP + Orthophosphate + Dihydrofolate (R02237, EC 6.3.2.12, 6.3.2.17). Catalysed by dihydrofolate synthase / folylpolyglutamate synthase: folC (LVJ82_04000).
12. Dihydrofolate <=> Tetrahydrofolate. Tetrahydrofolate + NAD+ <=> Dihydrofolate + NADH + H+ (R00936, EC 1.5.1.3). Catalysed by dihydrofolate reductase: LVJ82_00835, LVJ82_13315, LVJ82_16825. Alternatively: Tetrahydrofolate + NADP+ <=> Dihydrofolate + NADPH + H+ (R00939, EC 1.5.1.3). Catalysed by dihydrofolate reductase: LVJ82_00835, LVJ82_13315, LVJ82_16825.

NAD biosynthesis, aspartate => quinolinate => NAD (module M00115, complete in this genome):
1. L-Aspartate => Iminoaspartate. L-Aspartate + Oxygen <=> Iminoaspartate + Hydrogen peroxide (R00481, EC 1.4.3.16). Catalysed by L-aspartate oxidase: nadB (LVJ82_04220). Alternatively: L-Aspartate + NAD+ <=> Iminoaspartate + NADH + H+ (R07410, EC 1.4.1.21). Catalysed by aspartate dehydrogenase: LVJ82_01745. Alternatively: L-Aspartate + NADP+ <=> Iminoaspartate + NADPH + H+ (R07407, EC 1.4.1.21). Catalysed by aspartate dehydrogenase: LVJ82_01745.
2. Iminoaspartate => Quinolinate. Quinolinate + 2 H2O + Orthophosphate <=> Iminoaspartate + Glycerone phosphate (R04292, EC 2.5.1.72). Catalysed by quinolinate synthase: nadA (LVJ82_04215).
3. Quinolinate => Nicotinate D-ribonucleotide. Nicotinate D-ribonucleotide + Diphosphate + CO2 <=> Quinolinate + 5-Phospho-alpha-D-ribose 1-diphosphate (R03348, EC 2.4.2.19). Catalysed by nicotinate-nucleotide pyrophosphorylase (carboxylating): nadC (LVJ82_15090).
4. Nicotinate D-ribonucleotide => Deamino-NAD+. ATP + Nicotinate D-ribonucleotide <=> Diphosphate + Deamino-NAD+ (R03005, EC 2.7.7.18). Catalysed by nicotinate-nucleotide adenylyltransferase: nadD (LVJ82_07845).
5. Deamino-NAD+ => NAD+. ATP + Deamino-NAD+ + Ammonia <=> AMP + Diphosphate + NAD+ (R00189, EC 6.3.1.5). Catalysed by NAD+ synthase: nadE (LVJ82_18330).

De novo pyrimidine biosynthesis, glutamine (+ PRPP) => UMP (module M00051, complete in this genome):
1. L-Glutamine => Carbamoyl phosphate. 2 ATP + L-Glutamine + HCO3- + H2O <=> 2 ADP + Orthophosphate + L-Glutamate + Carbamoyl phosphate (R00575, EC 6.3.5.5). Catalysed by carbamoyl-phosphate synthase large subunit: carB (LVJ82_07305); carbamoyl-phosphate synthase small subunit: carA (LVJ82_07320).
2. Carbamoyl phosphate => N-Carbamoyl-L-aspartate. Carbamoyl phosphate + L-Aspartate <=> Orthophosphate + N-Carbamoyl-L-aspartate (R01397, EC 2.1.3.2). Catalysed by aspartate carbamoyltransferase catalytic subunit: pyrB (LVJ82_08625); aspartate carbamoyltransferase regulatory subunit: pyrI (LVJ82_08620).
3. N-Carbamoyl-L-aspartate => (S)-Dihydroorotate. (S)-Dihydroorotate + H2O <=> N-Carbamoyl-L-aspartate (R01993, EC 3.5.2.3). Catalysed by dihydroorotase: pyrC (LVJ82_04820).
4. (S)-Dihydroorotate => Orotate. (S)-Dihydroorotate + Quinone <=> Orotate + Hydroquinone (R01868, EC 1.3.5.2). Catalysed by dihydroorotate dehydrogenase: LVJ82_06620.
5. Orotate + 5-Phospho-alpha-D-ribose 1-diphosphate => Orotidine 5'-phosphate. Orotidine 5'-phosphate + Diphosphate <=> Orotate + 5-Phospho-alpha-D-ribose 1-diphosphate (R01870, EC 2.4.2.10). Catalysed by orotate phosphoribosyltransferase: pyrE (LVJ82_18000).
6. Orotidine 5'-phosphate => UMP. Orotidine 5'-phosphate <=> UMP + CO2 (R00965, EC 4.1.1.23). Catalysed by orotidine-5'-phosphate decarboxylase: pyrF (LVJ82_17565).

Pyrimidine ribonucleotide biosynthesis, UMP => UDP/UTP,CDP/CTP (module M00052, complete in this genome):
1. UMP <=> UDP. ATP + UMP <=> ADP + UDP (R00158, EC 2.7.4.22). Catalysed by uridylate kinase: pyrH (LVJ82_06760).
2. UDP <=> UTP. ATP + UDP <=> ADP + UTP (R00156, EC 2.7.4.6). Catalysed by nucleoside-diphosphate kinase: ndk (LVJ82_12165).
3. UTP => CTP. ATP + UTP + Ammonia <=> ADP + Orthophosphate + CTP (R00571, EC 6.3.4.2). Catalysed by CTP synthase: LVJ82_04895. Alternatively: ATP + UTP + L-Glutamine + H2O <=> ADP + Orthophosphate + CTP + L-Glutamate (R00573, EC 6.3.4.2). Catalysed by CTP synthase: LVJ82_04895.
4. CTP <=> CDP. ATP + CDP <=> ADP + CTP (R00570, EC 2.7.4.6). Catalysed by nucleoside-diphosphate kinase: ndk.

Biotin biosynthesis, pimeloyl-ACP/CoA => biotin (module M00123, complete in this genome):
1. Pimeloyl-[acyl-carrier protein] => 8-Amino-7-oxononanoate. Pimeloyl-[acyl-carrier protein] + L-Alanine <=> 8-Amino-7-oxononanoate + Acyl-carrier protein + CO2 (R10124, EC 2.3.1.47). Catalysed by 8-amino-7-oxononanoate synthase: LVJ82_10775.
2. New starting compound: Pimeloyl-CoA => 8-Amino-7-oxononanoate. Pimeloyl-CoA + L-Alanine <=> 8-Amino-7-oxononanoate + CoA + CO2 (R03210, EC 2.3.1.47). Catalysed by 8-amino-7-oxononanoate synthase: LVJ82_10775.
3. 8-Amino-7-oxononanoate => 7,8-Diaminononanoate. S-Adenosyl-L-methionine + 8-Amino-7-oxononanoate <=> S-Adenosyl-4-methylthio-2-oxobutanoate + 7,8-Diaminononanoate (R03231, EC 2.6.1.62). Catalysed by adenosylmethionine---8-amino-7-oxononanoate aminotransferase: bioA (LVJ82_10780).
4. 7,8-Diaminononanoate => Dethiobiotin. ATP + 7,8-Diaminononanoate + CO2 <=> ADP + Orthophosphate + Dethiobiotin (R03182, EC 6.3.3.3). Catalysed by dethiobiotin synthetase: bioD (LVJ82_10765).
5. Dethiobiotin => Biotin. Dethiobiotin + Sulfur donor + 2 S-Adenosyl-L-methionine + 2 e- + 2 H+ <=> Biotin + 2 L-Methionine + 2 5'-Deoxyadenosine (R01078, EC 2.8.1.6). Catalysed by biotin synthase: bioB (LVJ82_14985).

Adenine ribonucleotide biosynthesis, IMP => ADP,ATP (module M00049, complete in this genome):
1. IMP => N6-(1,2-Dicarboxyethyl)-AMP. GTP + IMP + L-Aspartate <=> GDP + Orthophosphate + N6-(1,2-Dicarboxyethyl)-AMP (R01135, EC 6.3.4.4). Catalysed by adenylosuccinate synthase: LVJ82_06360.
2. N6-(1,2-Dicarboxyethyl)-AMP => AMP. N6-(1,2-Dicarboxyethyl)-AMP <=> Fumarate + AMP (R01083, EC 4.3.2.2). Catalysed by adenylosuccinate lyase: purB (LVJ82_09440).
3. AMP => ADP. ATP + AMP <=> 2 ADP (R00127, EC 2.7.4.3). Catalysed by adenylate kinase: adk (LVJ82_17455).
4. ADP => ATP. ATP + NDP <=> ADP + Nucleoside triphosphate (R00331, EC 2.7.4.6). Catalysed by nucleoside-diphosphate kinase: ndk.

Lipoic acid biosynthesis, plants and bacteria, octanoyl-ACP => dihydrolipoyl-E2/H (module M00881, complete in this genome):
1. Octanoyl-[acp] => [Lipoyl-carrier protein E2]-N6-octanoyl-L-lysine. Octanoyl-[acp] + Lipoyl-carrier protein E2 <=> [Lipoyl-carrier protein E2]-N6-octanoyl-L-lysine + Acyl-carrier protein (R12427, EC 2.3.1.181). Catalysed by lipoyl(octanoyl) transferase: lipB (LVJ82_03925).
2. [Lipoyl-carrier protein E2]-N6-octanoyl-L-lysine => Enzyme N6-(dihydrolipoyl)lysine. [Lipoyl-carrier protein E2]-N6-octanoyl-L-lysine + [Fe-S] cluster scaffold protein carrying a [4Fe-4S]2+ cluster + 2 S-Adenosyl-L-methionine + 2 Reduced [2Fe-2S] ferredoxin + 8 H+ <=> Enzyme N6-(dihydrolipoyl)lysine + [Fe-S] cluster scaffold protein + 2 Hydrogen sulfide + 4 Fe2+ + 2 L-Methionine + 2 5'-Deoxyadenosine + 2 Oxidized [2Fe-2S] ferredoxin (R12423, EC 2.8.1.8). Catalysed by lipoyl synthase: lipA (LVJ82_03930).
3. From the substrate of step 1: Octanoyl-[acp] => [Glycine cleavage system H]-N6-octanoyl-L-lysine. Octanoyl-[acp] + Glycine cleavage system H <=> [Glycine cleavage system H]-N6-octanoyl-L-lysine + Acyl-carrier protein (R12428, EC 2.3.1.181). Catalysed by lipoyl(octanoyl) transferase: lipB.
4. [Glycine cleavage system H]-N6-octanoyl-L-lysine => Dihydrolipoylprotein. [Glycine cleavage system H]-N6-octanoyl-L-lysine + [Fe-S] cluster scaffold protein carrying a [4Fe-4S]2+ cluster + 2 S-Adenosyl-L-methionine + 2 Reduced [2Fe-2S] ferredoxin + 8 H+ <=> Dihydrolipoylprotein + [Fe-S] cluster scaffold protein + 2 Hydrogen sulfide + 4 Fe2+ + 2 L-Methionine + 2 5'-Deoxyadenosine + 2 Oxidized [2Fe-2S] ferredoxin (R12424, EC 2.8.1.8). Catalysed by lipoyl synthase: lipA.

Glutathione biosynthesis, glutamate => glutathione (module M00118, complete in this genome):
1. L-Glutamate => gamma-L-Glutamyl-L-cysteine. ATP + L-Glutamate + L-Cysteine <=> ADP + Orthophosphate + gamma-L-Glutamyl-L-cysteine (R00894, EC 6.3.2.2). Catalysed by glutamate---cysteine ligase: gshA (LVJ82_18080).
2. gamma-L-Glutamyl-L-cysteine => Glutathione. ATP + gamma-L-Glutamyl-L-cysteine + Glycine <=> ADP + Orthophosphate + Glutathione (R00497, EC 6.3.2.3). Catalysed by glutathione synthase: gshB (LVJ82_16090).

Heme biosynthesis, plants and bacteria, glutamate => heme (module M00121, partly present):
1. L-Glutamate => L-Glutamyl-tRNA(Glu). tRNA(Glu) + L-Glutamate + ATP <=> L-Glutamyl-tRNA(Glu) + Diphosphate + AMP (R05578, EC 6.1.1.17). Catalysed by glutamyl-tRNA synthetase: gltX (LVJ82_03780).
2. L-Glutamyl-tRNA(Glu) => (S)-4-Amino-5-oxopentanoate. L-Glutamyl-tRNA(Glu) + NADPH + H+ <=> (S)-4-Amino-5-oxopentanoate + tRNA(Glu) + NADP+ (R04109, EC 1.2.1.70). Catalysed by glutamyl-tRNA reductase: hemA (LVJ82_13945).
3. (S)-4-Amino-5-oxopentanoate => 5-Aminolevulinate. 5-Aminolevulinate <=> (S)-4-Amino-5-oxopentanoate (R02272, EC 5.4.3.8). Catalysed by glutamate-1-semialdehyde 2,1-aminomutase: LVJ82_05645, hemL (LVJ82_08500).
4. 5-Aminolevulinate => Porphobilinogen. 2 5-Aminolevulinate <=> Porphobilinogen + 2 H2O (R00036, EC 4.2.1.24). Catalysed by porphobilinogen synthase: hemB (LVJ82_00230).
5. Porphobilinogen => Hydroxymethylbilane. 4 Porphobilinogen + H2O <=> Hydroxymethylbilane + 4 Ammonia (R00084, EC 2.5.1.61). Catalysed by hydroxymethylbilane synthase: hemC (LVJ82_02530).
6. Hydroxymethylbilane => Uroporphyrinogen III. Reaction R03165.
7. Uroporphyrinogen III => Coproporphyrinogen III. Uroporphyrinogen III <=> Coproporphyrinogen III + 4 CO2 (R03197, EC 4.1.1.37). Catalysed by uroporphyrinogen decarboxylase: hemE (LVJ82_12920).
8. Coproporphyrinogen III => Protoporphyrinogen IX. Coproporphyrinogen III + Oxygen <=> Protoporphyrinogen IX + 2 CO2 + 2 H2O (R03220, EC 1.3.3.3). Catalysed by coproporphyrinogen III oxidase: hemF (LVJ82_16050). Alternatively: Coproporphyrinogen III + 2 S-Adenosyl-L-methionine <=> Protoporphyrinogen IX + 2 CO2 + 2 L-Methionine + 2 5'-Deoxyadenosine (R06895, EC 1.3.98.3). Catalysed by oxygen-independent coproporphyrinogen III oxidase: hemN (LVJ82_13030).
9. Protoporphyrinogen IX => Protoporphyrin. Protoporphyrinogen IX + 3 Quinone <=> Protoporphyrin + 3 Hydroquinone (R09489, EC 1.3.5.3). Catalysed by menaquinone-dependent protoporphyrinogen oxidase: hemG (LVJ82_01515).
10. Protoporphyrin => Heme. Protoporphyrin + Fe2+ <=> Heme + 2 H+ (R00310, EC 4.98.1.1). Catalysed by protoporphyrin/coproporphyrin ferrochelatase: hemH (LVJ82_09790).

Riboflavin biosynthesis, plants and bacteria, GTP => riboflavin/FMN/FAD (module M00125, partly present):
1. GTP => 2,5-Diamino-6-(5-phospho-D-ribosylamino)pyrimidin-4(3H)-one. GTP + 4 H2O <=> Formate + 2,5-Diamino-6-(5-phospho-D-ribosylamino)pyrimidin-4(3H)-one + 2 Orthophosphate (R00425, EC 3.5.4.25). Catalysed by GTP cyclohydrolase II: ribA (LVJ82_15885); 3,4-dihydroxy 2-butanone 4-phosphate synthase / GTP cyclohydrolase II: ribB (LVJ82_03955).
2. 2,5-Diamino-6-(5-phospho-D-ribosylamino)pyrimidin-4(3H)-one => 5-Amino-6-(5'-phosphoribosylamino)uracil. 2,5-Diamino-6-(5-phospho-D-ribosylamino)pyrimidin-4(3H)-one + H2O <=> 5-Amino-6-(5'-phosphoribosylamino)uracil + Ammonia (R03459, EC 3.5.4.26). Catalysed by diaminohydroxyphosphoribosylaminopyrimidine deaminase / 5-amino-6-(5-phosphoribosylamino)uracil reductase: ribD (LVJ82_06255).
3. 5-Amino-6-(5'-phosphoribosylamino)uracil => 5-Amino-6-(5'-phospho-D-ribitylamino)uracil. 5-Amino-6-(5'-phospho-D-ribitylamino)uracil + NADP+ <=> 5-Amino-6-(5'-phosphoribosylamino)uracil + NADPH + H+ (R03458, EC 1.1.1.193). Catalysed by diaminohydroxyphosphoribosylaminopyrimidine deaminase / 5-amino-6-(5-phosphoribosylamino)uracil reductase: ribD.
4. 5-Amino-6-(5'-phospho-D-ribitylamino)uracil => 5-Amino-6-(1-D-ribitylamino)uracil. Reaction R07280.
5. New starting compound: D-Ribulose 5-phosphate => L-3,4-Dihydroxybutan-2-one 4-phosphate. D-Ribulose 5-phosphate <=> L-3,4-Dihydroxybutan-2-one 4-phosphate + Formate (R07281, EC 4.1.99.12). Catalysed by 3,4-dihydroxy 2-butanone 4-phosphate synthase: ribB (LVJ82_15100); 3,4-dihydroxy 2-butanone 4-phosphate synthase / GTP cyclohydrolase II: ribB.
6. 5-Amino-6-(1-D-ribitylamino)uracil + L-3,4-Dihydroxybutan-2-one 4-phosphate => 6,7-Dimethyl-8-(D-ribityl)lumazine. 5-Amino-6-(1-D-ribitylamino)uracil + L-3,4-Dihydroxybutan-2-one 4-phosphate <=> 6,7-Dimethyl-8-(D-ribityl)lumazine + 2 H2O + Orthophosphate (R04457, EC 2.5.1.78). Catalysed by 6,7-dimethyl-8-ribityllumazine synthase: ribH (LVJ82_18130).
7. 6,7-Dimethyl-8-(D-ribityl)lumazine => Riboflavin. 2 6,7-Dimethyl-8-(D-ribityl)lumazine <=> Riboflavin + 5-Amino-6-(1-D-ribitylamino)uracil (R00066, EC 2.5.1.9). Catalysed by riboflavin synthase: LVJ82_03950.
8. Riboflavin => FMN. ATP + Riboflavin <=> ADP + FMN (R00549, EC 2.7.1.26). Catalysed by riboflavin kinase / FMN adenylyltransferase: ribF (LVJ82_05710).
9. FMN => FAD. ATP + FMN <=> Diphosphate + FAD (R00161, EC 2.7.7.2). Catalysed by riboflavin kinase / FMN adenylyltransferase: ribF.

Ubiquinone biosynthesis, prokaryotes, chorismate (+ polyprenyl-PP) => ubiquinol (module M00117, partly present):
1. Chorismate <=> 4-Hydroxybenzoate. Reaction R01302.
2. 4-Hydroxybenzoate + all-trans-Polyprenyl diphosphate => 4-Hydroxy-3-polyprenylbenzoate. all-trans-Polyprenyl diphosphate + 4-Hydroxybenzoate <=> 4-Hydroxy-3-polyprenylbenzoate + Diphosphate (R05000, EC 2.5.1.39). Catalysed by 4-hydroxybenzoate polyprenyltransferase: ubiA (LVJ82_17910).
3. 4-Hydroxy-3-polyprenylbenzoate => 2-Polyprenylphenol. 2-Polyprenylphenol + CO2 <=> 4-Hydroxy-3-polyprenylbenzoate (R04985, EC 4.1.1.98). Catalysed by 4-hydroxy-3-polyprenylbenzoate decarboxylase: ubiD (LVJ82_05720); flavin prenyltransferase: LVJ82_01465.
4. 2-Polyprenylphenol => 2-Polyprenyl-6-hydroxyphenol. 2-Polyprenylphenol + NADPH + H+ + Oxygen <=> 2-Polyprenyl-6-hydroxyphenol + NADP+ + H2O (R08768, EC 1.14.13.240). Catalysed by 2-polyprenylphenol 6-hydroxylase: LVJ82_04325.
5. 2-Polyprenyl-6-hydroxyphenol => 2-Polyprenyl-6-methoxyphenol. 2-Polyprenyl-6-hydroxyphenol + S-Adenosyl-L-methionine <=> 2-Polyprenyl-6-methoxyphenol + S-Adenosyl-L-homocysteine (R08769, EC 2.1.1.222). Catalysed by 2-polyprenyl-6-hydroxyphenyl methylase / 3-demethylubiquinone-9 3-methyltransferase: ubiG (LVJ82_12755).
6. 2-Polyprenyl-6-methoxyphenol => 2-Methoxy-6-all-trans-polyprenyl-1,4-benzoquinol. Reaction R12658.
7. 2-Methoxy-6-all-trans-polyprenyl-1,4-benzoquinol => 5-Methoxy-2-methyl-3-(all-trans-polyprenyl)benzene-1,4-diol. S-Adenosyl-L-methionine + 2-Methoxy-6-all-trans-polyprenyl-1,4-benzoquinol <=> S-Adenosyl-L-homocysteine + 5-Methoxy-2-methyl-3-(all-trans-polyprenyl)benzene-1,4-diol (R09737, EC 2.1.1.201). Catalysed by demethylmenaquinone methyltransferase / 2-methoxy-6-polyprenyl-1,4-benzoquinol methylase: ubiE (LVJ82_00340).
8. 5-Methoxy-2-methyl-3-(all-trans-polyprenyl)benzene-1,4-diol => 3-Demethylubiquinol. 5-Methoxy-2-methyl-3-(all-trans-polyprenyl)benzene-1,4-diol + Reduced acceptor + Oxygen <=> 3-Demethylubiquinol + Acceptor + H2O (R12067, EC 1.14.99.60). Catalysed by 3-demethoxyubiquinol 3-hydroxylase: coq7 (LVJ82_14470).
9. 3-Demethylubiquinol => Ubiquinol. S-Adenosyl-L-methionine + 3-Demethylubiquinol <=> S-Adenosyl-L-homocysteine + Ubiquinol (R12657, EC 2.1.1.64). Catalysed by 2-polyprenyl-6-hydroxyphenyl methylase / 3-demethylubiquinone-9 3-methyltransferase: ubiG.

Siroheme biosynthesis, glutamyl-tRNA => siroheme (module M00846, partly present):
1. L-Glutamyl-tRNA(Glu) => (S)-4-Amino-5-oxopentanoate. Reaction R04109 (hemA), as in step 2 of module M00121.
2. (S)-4-Amino-5-oxopentanoate => 5-Aminolevulinate. Reaction R02272 (LVJ82_05645, hemL), as in step 3 of module M00121.
3. 5-Aminolevulinate => Porphobilinogen. Reaction R00036 (hemB), as in step 4 of module M00121.
4. Porphobilinogen => Hydroxymethylbilane. Reaction R00084 (hemC), as in step 5 of module M00121.
5. Hydroxymethylbilane => Uroporphyrinogen III. Reaction R03165.
6. Uroporphyrinogen III => Precorrin 2. 2 S-Adenosyl-L-methionine + Uroporphyrinogen III <=> 2 S-Adenosyl-L-homocysteine + Precorrin 2 (R03194, EC 2.1.1.107). Catalysed by uroporphyrin-III C-methyltransferase / precorrin-2 dehydrogenase / sirohydrochlorin ferrochelatase: cysG (LVJ82_10625); uroporphyrin-III C-methyltransferase: LVJ82_02520.
7. Precorrin 2 => Sirohydrochlorin. Precorrin 2 + NAD+ <=> Sirohydrochlorin + NADH + H+ (R03947, EC 1.3.1.76). Catalysed by uroporphyrin-III C-methyltransferase / precorrin-2 dehydrogenase / sirohydrochlorin ferrochelatase: cysG.
8. Sirohydrochlorin => Siroheme. Siroheme + 2 H+ <=> Fe2+ + Sirohydrochlorin (R02864, EC 4.99.1.4). Catalysed by uroporphyrin-III C-methyltransferase / precorrin-2 dehydrogenase / sirohydrochlorin ferrochelatase: cysG.

NAD biosynthesis, tryptophan => quinolinate => NAD (module M00912, partly present):
1. L-Tryptophan => L-Formylkynurenine. L-Tryptophan + Oxygen <=> L-Formylkynurenine (R00678, EC 1.13.11.11). Catalysed by tryptophan 2,3-dioxygenase: LVJ82_13800.
2. L-Formylkynurenine => L-Kynurenine. Reaction R01959.
3. L-Kynurenine => 3-Hydroxy-L-kynurenine. Reaction R01960.
4. 3-Hydroxy-L-kynurenine => 3-Hydroxyanthranilate. 3-Hydroxy-L-kynurenine + H2O <=> 3-Hydroxyanthranilate + L-Alanine (R02668, EC 3.7.1.3). Catalysed by kynureninase: kynU (LVJ82_13805).
5. 3-Hydroxyanthranilate => 2-Amino-3-carboxymuconate semialdehyde. 3-Hydroxyanthranilate + Oxygen <=> 2-Amino-3-carboxymuconate semialdehyde (R02665, EC 1.13.11.6). Catalysed by 3-hydroxyanthranilate 3,4-dioxygenase: nbaC (LVJ82_10620), nbaC (LVJ82_11900).
6. 2-Amino-3-carboxymuconate semialdehyde => Quinolinate. Quinolinate + H2O <=> 2-Amino-3-carboxymuconate semialdehyde (R04293). Non-enzymatic.
7. Quinolinate => Nicotinate D-ribonucleotide. Reaction R03348 (nadC), as in step 3 of module M00115.
8. Nicotinate D-ribonucleotide => Deamino-NAD+. Reaction R03005 (nadD), as in step 4 of module M00115.
9. Deamino-NAD+ => NAD+. Reaction R00189 (nadE), as in step 5 of module M00115.

Pyridoxal phosphate biosynthesis, erythrose-4P => pyridoxal-P (module M00124, partly present):
1. D-Erythrose 4-phosphate <=> 4-Phospho-D-erythronate. Reaction R01825.
2. 4-Phospho-D-erythronate <=> 2-Oxo-3-hydroxy-4-phosphobutanoate. Reaction R04210.
3. 2-Oxo-3-hydroxy-4-phosphobutanoate <=> O-Phospho-4-hydroxy-L-threonine. O-Phospho-4-hydroxy-L-threonine + 2-Oxoglutarate <=> 2-Oxo-3-hydroxy-4-phosphobutanoate + L-Glutamate (R05085, EC 2.6.1.52). Catalysed by phosphoserine aminotransferase: serC (LVJ82_00265).
4. O-Phospho-4-hydroxy-L-threonine => 2-Amino-3-oxo-4-phosphonooxybutyrate. O-Phospho-4-hydroxy-L-threonine + NAD+ <=> 2-Amino-3-oxo-4-phosphonooxybutyrate + NADH + H+ (R05681, EC 1.1.1.262). Catalysed by 4-hydroxythreonine-4-phosphate dehydrogenase: pdxA (LVJ82_09705).
5. 2-Amino-3-oxo-4-phosphonooxybutyrate => 3-Amino-2-oxopropyl phosphate. 2-Amino-3-oxo-4-phosphonooxybutyrate <=> 3-Amino-2-oxopropyl phosphate + CO2 (R07406, EC 1.1.1.262). Catalysed by 4-hydroxythreonine-4-phosphate dehydrogenase: pdxA.
6. 3-Amino-2-oxopropyl phosphate => Pyridoxine phosphate. 3-Amino-2-oxopropyl phosphate + 1-Deoxy-D-xylulose 5-phosphate <=> Pyridoxine phosphate + Orthophosphate + 2 H2O (R05838, EC 2.6.99.2). Catalysed by pyridoxine 5-phosphate synthase: pdxJ (LVJ82_06410).
7. Pyridoxine phosphate => Pyridoxal phosphate. Pyridoxine phosphate + Oxygen <=> Hydrogen peroxide + Pyridoxal phosphate (R00278, EC 1.4.3.5). Catalysed by pyridoxamine 5'-phosphate oxidase: pdxH (LVJ82_13950).

Thiamine biosynthesis, archaea, AIR (+ NAD+) => TMP/TPP (module M00896, partly present):
1. Glycine + NAD+ => ADP-5-ethyl-4-methylthiazole-2-carboxylate. Reaction R12026.
2. ADP-5-ethyl-4-methylthiazole-2-carboxylate => 2-(2-Carboxy-4-methylthiazol-5-yl)ethyl phosphate. Reaction R10711.
3. New starting compound: Aminoimidazole ribotide => 4-Amino-2-methyl-5-(phosphooxymethyl)pyrimidine. Aminoimidazole ribotide + S-Adenosyl-L-methionine <=> 4-Amino-2-methyl-5-(phosphooxymethyl)pyrimidine + 5'-Deoxyadenosine + L-Methionine + Formate + CO (R03472, EC 4.1.99.17). Catalysed by phosphomethylpyrimidine synthase: thiC (LVJ82_15270).
4. 4-Amino-2-methyl-5-(phosphooxymethyl)pyrimidine => 4-Amino-5-hydroxymethyl-2-methylpyrimidine diphosphate. ATP + 4-Amino-2-methyl-5-(phosphooxymethyl)pyrimidine <=> ADP + 4-Amino-5-hydroxymethyl-2-methylpyrimidine diphosphate (R04509, EC 2.7.4.7). Catalysed by hydroxymethylpyrimidine/phosphomethylpyrimidine kinase: thiD (LVJ82_12870).
5. 4-Amino-5-hydroxymethyl-2-methylpyrimidine diphosphate + 2-(2-Carboxy-4-methylthiazol-5-yl)ethyl phosphate => Thiamin monophosphate. 4-Amino-5-hydroxymethyl-2-methylpyrimidine diphosphate + 2-(2-Carboxy-4-methylthiazol-5-yl)ethyl phosphate <=> Thiamin monophosphate + Diphosphate + CO2 (R10712, EC 2.5.1.3). Catalysed by thiamine-phosphate pyrophosphorylase: thiE (LVJ82_12875).
6. Thiamin monophosphate => Thiamin diphosphate. ATP + Thiamin monophosphate <=> ADP + Thiamin diphosphate (R00617, EC 2.7.4.16). Catalysed by thiamine-monophosphate kinase: thiL (LVJ82_15380).

C1-unit interconversion, prokaryotes (module M00140, partly present):
1. Tetrahydrofolate => 5,10-Methylenetetrahydrofolate. 5,10-Methylenetetrahydrofolate + Glycine + H2O <=> Tetrahydrofolate + L-Serine (R00945, EC 2.1.2.1). Catalysed by glycine hydroxymethyltransferase: LVJ82_13750.
2. 5,10-Methylenetetrahydrofolate <=> 5,10-Methenyltetrahydrofolate. 5,10-Methylenetetrahydrofolate + NADP+ <=> 5,10-Methenyltetrahydrofolate + NADPH (R01220, EC 1.5.1.5). Catalysed by methylenetetrahydrofolate dehydrogenase (NADP+) / methenyltetrahydrofolate cyclohydrolase: folD (LVJ82_06565).
3. 5,10-Methenyltetrahydrofolate <=> 10-Formyltetrahydrofolate. 5,10-Methenyltetrahydrofolate + H2O <=> 10-Formyltetrahydrofolate + H+ (R01655, EC 3.5.4.9). Catalysed by methylenetetrahydrofolate dehydrogenase (NADP+) / methenyltetrahydrofolate cyclohydrolase: folD.
4. 10-Formyltetrahydrofolate => Tetrahydrofolate. Reaction R00943.

Pantothenate biosynthesis, valine/L-aspartate => pantothenate (module M00119, partly present):
1. L-Valine <=> 3-Methyl-2-oxobutanoic acid. L-Valine + 2-Oxoglutarate <=> 3-Methyl-2-oxobutanoic acid + L-Glutamate (R01214, EC 2.6.1.42). Catalysed by branched-chain amino acid aminotransferase: LVJ82_17550.
2. 3-Methyl-2-oxobutanoic acid => 2-Dehydropantoate. 5,10-Methylenetetrahydrofolate + 3-Methyl-2-oxobutanoic acid + H2O <=> Tetrahydrofolate + 2-Dehydropantoate (R01226, EC 2.1.2.11). Catalysed by 3-methyl-2-oxobutanoate hydroxymethyltransferase: panB (LVJ82_13630).
3. 2-Dehydropantoate => (R)-Pantoate. Reaction R02472.
4. New starting compound: L-Aspartate => beta-Alanine. Reaction R00489.
5. (R)-Pantoate + beta-Alanine => Pantothenate. ATP + (R)-Pantoate + beta-Alanine <=> AMP + Diphosphate + Pantothenate (R02473, EC 6.3.2.1). Catalysed by pantoate--beta-alanine ligase: panC (LVJ82_13635).

Further reactions:
  Demethylmenaquinol => Menaquinol. Demethylmenaquinol + S-Adenosyl-L-methionine <=> Menaquinol + S-Adenosyl-L-homocysteine (R09736, EC 2.1.1.163). Catalysed by demethylmenaquinone methyltransferase / 2-methoxy-6-polyprenyl-1,4-benzoquinol methylase: ubiE.
  Cob(II)yrinate a,c diamide => Adenosyl cobyrinate a,c diamide. 2 ATP + 2 Cob(II)yrinate a,c diamide + [Reduced NADPH---hemoprotein reductase] <=> 2 Triphosphate + 2 Adenosyl cobyrinate a,c diamide + [Oxidized NADPH---hemoprotein reductase] (R12184, EC 2.5.1.17). Catalysed by cob(I)alamin adenosyltransferase: LVJ82_12245.
  Coproporphyrin III => Fe-coproporphyrin III. Fe-coproporphyrin III + 2 H+ <=> Coproporphyrin III + Fe2+ (R11329, EC 4.99.1.9). Catalysed by protoporphyrin/coproporphyrin ferrochelatase: hemH.
  D-Glucose 1-phosphate => UDP-glucose. UTP + D-Glucose 1-phosphate <=> Diphosphate + UDP-glucose (R00289, EC 2.7.7.9). Catalysed by UTP--glucose-1-phosphate uridylyltransferase: galU (LVJ82_10035).
  D-4'-Phosphopantothenate => (R)-4'-Phosphopantothenoyl-L-cysteine. CTP + D-4'-Phosphopantothenate + L-Cysteine <=> CMP + Diphosphate + (R)-4'-Phosphopantothenoyl-L-cysteine (R04231, EC 6.3.2.5). Catalysed by phosphopantothenoylcysteine decarboxylase / phosphopantothenate---cysteine ligase: coaBC (LVJ82_05880).
  (R)-4'-Phosphopantothenoyl-L-cysteine => Pantetheine 4'-phosphate. (R)-4'-Phosphopantothenoyl-L-cysteine <=> Pantetheine 4'-phosphate + CO2 (R03269, EC 4.1.1.36). Catalysed by phosphopantothenoylcysteine decarboxylase / phosphopantothenate---cysteine ligase: coaBC.
  Pantetheine 4'-phosphate => Dephospho-CoA. ATP + Pantetheine 4'-phosphate <=> Diphosphate + Dephospho-CoA (R03035, EC 2.7.7.3). Catalysed by pantetheine-phosphate adenylyltransferase: coaD (LVJ82_05165).
  Dephospho-CoA => CoA. ATP + Dephospho-CoA <=> ADP + CoA (R00130, EC 2.7.1.24). Catalysed by dephospho-CoA kinase: coaE (LVJ82_11555).
  3-Aminopropanal => beta-Alanine. 3-Aminopropanal + NAD+ + H2O <=> beta-Alanine + NADH + H+ (R00904, EC 1.2.1.3). Catalysed by aldehyde dehydrogenase (NAD+): LVJ82_06010, LVJ82_17770.
  8-Amino-7-(carboxyamino)nonanoate => Dethiobiotin. 8-Amino-7-(carboxyamino)nonanoate + ATP <=> Dethiobiotin + ADP + Orthophosphate (R12934, EC 6.3.3.3). Catalysed by dethiobiotin synthetase: bioD.
  Chorismate => 4-Amino-4-deoxychorismate. Chorismate + L-Glutamine <=> 4-Amino-4-deoxychorismate + L-Glutamate (R01716, EC 2.6.1.85). Catalysed by para-aminobenzoate synthetase / 4-amino-4-deoxychorismate lyase: LVJ82_05365.
  4-Amino-4-deoxychorismate => 4-Aminobenzoate. 4-Amino-4-deoxychorismate <=> 4-Aminobenzoate + Pyruvate (R05553, EC 4.1.3.38). Catalysed by para-aminobenzoate synthetase / 4-amino-4-deoxychorismate lyase: LVJ82_05365.
  Phylloquinone => Phylloquinol. Phylloquinone + NADH + H+ <=> Phylloquinol + NAD+ (R03816, EC 1.6.5.2). Catalysed by NAD(P)H dehydrogenase (quinone): wrbA (LVJ82_10895).
  Heme => Heme O. Heme + H2O + trans,trans-Farnesyl diphosphate <=> Heme O + Diphosphate (R07411, EC 2.5.1.141). Catalysed by heme o synthase: cyoE (LVJ82_04225).
  GTP => 7,8-Dihydroneopterin 3'-triphosphate. GTP + H2O <=> 7,8-Dihydroneopterin 3'-triphosphate + Formate (R00424, EC 3.5.4.16). Catalysed by GTP cyclohydrolase IB: folE2.
  4-Methyl-5-(2-phosphooxyethyl)thiazole + 4-Amino-5-hydroxymethyl-2-methylpyrimidine diphosphate => Thiamin monophosphate. 4-Amino-5-hydroxymethyl-2-methylpyrimidine diphosphate + 4-Methyl-5-(2-phosphooxyethyl)thiazole <=> Diphosphate + Thiamin monophosphate (R03223, EC 2.5.1.3). Catalysed by thiamine-phosphate pyrophosphorylase: thiE.
  Menaquinone => Menaquinol. Menaquinone + H+ + NADH <=> Menaquinol + NAD+ (R02964, EC 1.6.5.2). Catalysed by NAD(P)H dehydrogenase (quinone): wrbA.
  NAD+ => NADP+. ATP + NAD+ <=> ADP + NADP+ (R00104, EC 2.7.1.23). Catalysed by NAD+ kinase: LVJ82_14485.
  Dihydrofolate <=> Folate. Dihydrofolate + NAD+ <=> Folate + NADH + H+ (R02235, EC 1.5.1.3). Catalysed by dihydrofolate reductase: LVJ82_00835, LVJ82_13315, LVJ82_16825.
  Folate => Tetrahydrofolate. Tetrahydrofolate + 2 NAD+ <=> Folate + 2 NADH + 2 H+ (R00937, EC 1.5.1.3). Catalysed by dihydrofolate reductase: LVJ82_00835, LVJ82_13315, LVJ82_16825.
  Tetrahydrofolate <=> THF-L-glutamate. ATP + Tetrahydrofolate + L-Glutamate <=> ADP + Orthophosphate + THF-L-glutamate (R00942, EC 6.3.2.17). Catalysed by dihydrofolate synthase / folylpolyglutamate synthase: folC.
  Folate => Tetrahydrofolate. Tetrahydrofolate + 2 NADP+ <=> Folate + 2 NADPH + 2 H+ (R00940, EC 1.5.1.3). Catalysed by dihydrofolate reductase: LVJ82_00835, LVJ82_13315, LVJ82_16825.
  Dihydrofolate <=> Folate. Dihydrofolate + NADP+ <=> Folate + NADPH + H+ (R02236, EC 1.5.1.3). Catalysed by dihydrofolate reductase: LVJ82_00835, LVJ82_13315, LVJ82_16825.
  Thiamine => 5-(2-Hydroxyethyl)-4-methylthiazole + 4-Amino-5-hydroxymethyl-2-methylpyrimidine. Thiamine + H2O <=> 4-Amino-5-hydroxymethyl-2-methylpyrimidine + 5-(2-Hydroxyethyl)-4-methylthiazole + H+ (R02133, EC 3.5.99.2). Catalysed by thiaminase (transcriptional activator TenA): tenA (LVJ82_14215).
  4-Amino-5-hydroxymethyl-2-methylpyrimidine => 4-Amino-2-methyl-5-(phosphooxymethyl)pyrimidine. ATP + 4-Amino-5-hydroxymethyl-2-methylpyrimidine <=> ADP + 4-Amino-2-methyl-5-(phosphooxymethyl)pyrimidine (R03471, EC 2.7.1.49). Catalysed by hydroxymethylpyrimidine/phosphomethylpyrimidine kinase: thiD.
  5-(2-Hydroxyethyl)-4-methylthiazole => 4-Methyl-5-(2-phosphooxyethyl)thiazole. ATP + 5-(2-Hydroxyethyl)-4-methylthiazole <=> ADP + 4-Methyl-5-(2-phosphooxyethyl)thiazole (R04448, EC 2.7.1.50). Catalysed by hydroxyethylthiazole kinase: thiM (LVJ82_12865).
  Enzyme N6-(dihydrolipoyl)lysine <=> Enzyme N6-(lipoyl)lysine. Enzyme N6-(dihydrolipoyl)lysine + NAD+ <=> Enzyme N6-(lipoyl)lysine + NADH + H+ (R07618, EC 1.8.1.4). Catalysed by dihydrolipoyl dehydrogenase: LVJ82_11050, lpdA (LVJ82_11225), lpdA (LVJ82_14680).
  L-Methionine => S-Adenosyl-L-methionine. Orthophosphate + Diphosphate + S-Adenosyl-L-methionine <=> ATP + L-Methionine + H2O (R00177, EC 2.5.1.6). Catalysed by S-adenosylmethionine synthetase: metK (LVJ82_10240).
  Nicotinamide => Nicotinate. Nicotinamide + H2O <=> Nicotinate + Ammonia (R01268, EC 3.5.1.19). Catalysed by nicotinamidase/pyrazinamidase: LVJ82_04990.
  Nicotinate => Nicotinate D-ribonucleotide. Nicotinate D-ribonucleotide + Diphosphate + ADP + Orthophosphate <=> Nicotinate + 5-Phospho-alpha-D-ribose 1-diphosphate + ATP + H2O + H+ (R01724, EC 6.3.4.21). Catalysed by nicotinate phosphoribosyltransferase: pncB (LVJ82_16275).
  Cob(I)alamin => Cobamide coenzyme. ATP + Cob(I)alamin <=> Triphosphate + Cobamide coenzyme (R01492, EC 2.5.1.17). Catalysed by cob(I)alamin adenosyltransferase: LVJ82_12245.
  3-(4-Hydroxyphenyl)pyruvate => Homogentisate. 3-(4-Hydroxyphenyl)pyruvate + Oxygen <=> Homogentisate + CO2 (R02521, EC 1.13.11.27). Catalysed by 4-hydroxyphenylpyruvate dioxygenase: hppD (LVJ82_17660).
  L-Cysteine => [Enzyme]-S-sulfanylcysteine. [Enzyme]-cysteine + L-Cysteine <=> [Enzyme]-S-sulfanylcysteine + L-Alanine (R07460, EC 2.8.1.7). Catalysed by cysteine desulfurase: LVJ82_13410.
  7,8-Dihydrobiopterin => Tetrahydrobiopterin. Tetrahydrobiopterin + NADP+ <=> 7,8-Dihydrobiopterin + NADPH + H+ (R11765, EC 1.5.1.3). Catalysed by dihydrofolate reductase: LVJ82_00835, LVJ82_13315, LVJ82_16825.
  THF-polyglutamate <=> THF-polyglutamate. ATP + THF-polyglutamate(n) + L-Glutamate <=> ADP + Orthophosphate + THF-polyglutamate(n+1) (R04241, EC 6.3.2.17). Catalysed by dihydrofolate synthase / folylpolyglutamate synthase: folC.

Modules complete in this genome:
  Tetrahydrofolate biosynthesis, GTP => THF (M00126)
  Adenine ribonucleotide biosynthesis, IMP => ADP,ATP (M00049)
  De novo pyrimidine biosynthesis, glutamine (+ PRPP) => UMP (M00051)
  Pyrimidine ribonucleotide biosynthesis, UMP => UDP/UTP,CDP/CTP (M00052)
  NAD biosynthesis, aspartate => quinolinate => NAD (M00115)
  Glutathione biosynthesis, glutamate => glutathione (M00118)
  Biotin biosynthesis, pimeloyl-ACP/CoA => biotin (M00123)
  Pimeloyl-ACP biosynthesis, BioC-BioH pathway, malonyl-ACP => pimeloyl-ACP (M00572)
  Lipoic acid biosynthesis, plants and bacteria, octanoyl-ACP => dihydrolipoyl-E2/H (M00881)
